GCF_009876345.1 (pascalaldo/bigg_models_data): Galactose metabolism
Organism: an organism or community that the file does not name
6 reactions and 5 genes.
The model file names no subsystems; reactions are grouped by the subsystem or pathway that their identifiers have in BiGG, VMH, KEGG or MetaCyc, so a group may be only a fragment of its pathway.

- D-Galactose 6-phosphate <-> D-Tagatose 6-phosphate in the cytosol. Galactose-6-phosphate isomerase, encoded by CLOINNGCF_009876345_10555.
- CTP + D-Tagatose 6-phosphate -> CDP + H+ + D-Tagatose 1,6-biphosphate in the cytosol. CT6PT, encoded by CLOINNGCF_009876345_15415.
- ITP + D-Tagatose 6-phosphate -> H+ + IDP + D-Tagatose 1,6-biphosphate in the cytosol. IT6PT, encoded by CLOINNGCF_009876345_14905.
- D-Tagatose 6-phosphate + UTP -> H+ + D-Tagatose 1,6-biphosphate + UDP in the cytosol. UT6PT, encoded by CLOINNGCF_009876345_15415.
- Beta D-Galactose -> D-Galactose in the cytosol. Aldose 1-epimerase (galactose) (EC 5.1.3.3), encoded by CLOINNGCF_009876345_00095 or CLOINNGCF_009876345_11485.
- Alpha-D-Galactose 1-phosphate + H+ + UTP <-> Diphosphate + UDPgalactose in the cytosol. Galactose 1 phosphate uridylyltransferase (EC 2.7.7.10, 2.7.7.64), no gene assigned.